One subsystem of HepG2 (SysBioChalmers/EnzymeConstrained_humanModels), a genome-scale metabolic model of an organism or community that the file does not name: 15 reactions and 48 genes.

1. HMR_0703, EC 1.2.1.2
   2 H+ + 2 NADPH + palmitoyl-CoA -> CoA + hexadecanol + 2 NADP+  (peroxisome)
   Genes: FAR2 or FAR1

2. HMR_0706, EC 2.3.1.42
   1-palmitoyl-dihydroxyacetone-phosphate + hexadecanol -> GO3P + palmitate  (peroxisome)
   Genes: GNPAT

3. HMR_0705, EC 2.3.1.42
   DHAP + palmitoyl-CoA -> 1-palmitoyl-dihydroxyacetone-phosphate + CoA  (peroxisome)
   Genes: GNPAT

4. HMR_0708, EC 2.3.1.42
   GO3P + H+ + NADPH -> 1-hexadecylglycerol-3-phosphate + NADP+  (cytosol)
   Genes: GNPAT

5. HMR_7598, EC 3.1.3.4
   2-acyl-1-alkyl-sn-glycero-3-phosphate + H2O -> 1-alkyl-2-acylglycerol + Pi  (cytosol)
   Genes: PLPP1 or LPIN2 or PLPPR2 or PLPPR4 or PLPPR3 or LPIN3 or LPIN1 or PLPP2 or PLPP5 or PLPP3 or PLPP4

6. HMR_7600, EC 2.7.8.2
   1-alkyl-2-acylglycerol + CDP-choline -> 1-radyl-2-acyl-sn-glycero-3-phosphocholine + CMP  (cytosol)
   Genes: CHPT1 or CEPT1

7. HMR_7615, EC 3.1.1.4
   1-radyl-2-acyl-sn-glycero-3-phosphocholine + H2O -> 1-organyl-2-lyso-sn-glycero-3-phosphocholine + fatty acid-LD-TG2 pool  (cytosol)
   Genes: PLA2G10 or PLA2G3 or PLA2G4C or PLA2G4A or PLA2G2D or PLA2G12A or PLA2G5 or PLA2G12B or PLA2G2F or PLA2G4D or PLB1 or PLA2G4F or JMJD7-PLA2G4B or PLA2G1B or PLA2G16 or PLA2G6 or PLA2G2C or PLA2G4E or PLA2G2A or PLA2G2E or PLA2G4B

8. HMR_7614, EC 2.3.1.23
   1-organyl-2-lyso-sn-glycero-3-phosphocholine + acyl-CoA-LD-TG2 pool -> 1-radyl-2-acyl-sn-glycero-3-phosphocholine + CoA  (cytosol)
   Genes: LPCAT2 or LPCAT3 or LPCAT1 or LPCAT4

9. HMR_7604, EC 2.7.8.1
   1-alkenyl-2-acylglycerol + CDP-ethanolamine <-> CMP + O-1-alk-1-enyl-2-acyl-sn-glycero-3-phosphoethanolamine  (cytosol)
   Genes: CEPT1 or SELENOI

10. HMR_7603, EC 3.1.1.4
   H2O + O-1-alk-1-enyl-2-acyl-sn-glycero-3-phosphoethanolamine -> 1-(1-alkenyl)-sn-glycero-3-phosphoethanolamine + fatty acid-LD-TG2 pool  (cytosol)
   Genes: PLA2G10 or PLA2G3 or PLA2G4C or PLA2G4A or PLA2G2D or PLA2G12A or PLA2G5 or PLA2G12B or PLA2G2F or PLA2G4D or PLB1 or PLA2G4F or JMJD7-PLA2G4B or PLA2G1B or PLA2G16 or PLA2G6 or PLA2G2C or PLA2G4E or PLA2G2A or PLA2G2E or PLA2G4B

11. HMR_7602, EC 2.3.1.23
   1-(1-alkenyl)-sn-glycero-3-phosphoethanolamine + acyl-CoA-LD-TG2 pool -> CoA + O-1-alk-1-enyl-2-acyl-sn-glycero-3-phosphoethanolamine  (cytosol)
   Genes: LPCAT2 or LPCAT3 or LPCAT1 or LPCAT4

12. HMR_7605, EC 3.1.4.4
   H2O + O-1-alk-1-enyl-2-acyl-sn-glycero-3-phosphoethanolamine -> 2-acyl-1-(1-alkenyl)-sn-glycero-3-phosphate + ethanolamine  (cytosol)
   Genes: PLD1 or PLD3 or PLD2 or PLD4

13. HMR_7606, EC 3.1.4.38
   1-(1-alkenyl)-sn-glycero-3-phosphoethanolamine + H2O -> 1-(1-alkenyl)-sn-glycerol + ethanolamine-phosphate  (cytosol)
   Genes: ENPP6

14. HMR_7607, EC 3.1.4.39
   1-(1-alkenyl)-sn-glycero-3-phosphoethanolamine + H2O -> 1-(1-alkenyl)-sn-glycero-3-phosphate + ethanolamine  (cytosol)
   Genes: ENPP2

15. HMR_7610, EC 2.7.8.2
   1-alkyl-2-acetyl-sn-glycerol + CDP-choline <-> 2-acetyl-1-alkyl-sn-glycero-3-phosphocholine + CMP  (cytosol)
   Genes: CHPT1 or CEPT1

Genes: FAR2, FAR1, GNPAT, PLPP1, LPIN2, PLPPR2, PLPPR4, PLPPR3, LPIN3, LPIN1, PLPP2, PLPP5, PLPP3, PLPP4, CHPT1, CEPT1, LPCAT2, LPCAT3, LPCAT1, LPCAT4, PLA2G10, PLA2G3, PLA2G4C, PLA2G4A, PLA2G2D, PLA2G12A, PLA2G5, PLA2G12B, PLA2G2F, PLA2G4D, PLB1, PLA2G4F, JMJD7-PLA2G4B, PLA2G1B, PLA2G16, PLA2G6, PLA2G2C, PLA2G4E, PLA2G2A, PLA2G2E, PLA2G4B, SELENOI, PLD1, PLD3, PLD2, PLD4, ENPP6, ENPP2

Subsystem: Ether lipid metabolism